Arachidonic acid metabolism in Saccharomyces cerevisiae S288C
Subsystem of Model Exported from COBRA Toolbox (hongzhonglu/yeast_GEM_multi_omics_analysis), a genome-scale metabolic model of Saccharomyces cerevisiae S288C. It holds 6 reactions and 1 gene.

1. leukotriene A4 hydrolase (r_0703)
   H2O + leukotriene A4 <=> (5S,6S)-di-HETE  (cytoplasm)
   Genes: LAP2

2. leukotriene A4 hydrolase (r_0704)
   H2O + leukotriene A4 <=> (5S,6S)-di-HETE  (cytoplasm)
   Genes: LAP2

3. leukotriene A4 hydrolase (r_0705)
   H2O + leukotriene A4 <=> Delta(6)-trans,Delta(8)-cis-leukotriene B4  (cytoplasm)
   Genes: LAP2

4. leukotriene A4 hydrolase (r_0706)
   H2O + leukotriene A4 <=> Delta(6)-trans,Delta(8)-cis-leukotriene B4  (cytoplasm)
   Genes: LAP2

5. leukotriene A4 hydrolase (r_0707)
   H2O + leukotriene A4 <=> leukotriene B4  (cytoplasm)
   Genes: LAP2

6. leukotriene A4 hydrolase (r_0708)
   H2O + leukotriene A4 <=> leukotriene B4  (cytoplasm)
   Genes: LAP2